Chondroitin sulfate degradation in Homo sapiens
Subsystem of blankName (saracardoso/Metabolic_Models), a genome-scale metabolic model of Homo sapiens. It holds 44 reactions and 17 genes.

reaction | equation | compartment | EC | gene rule | PMID
MAR07501 | chondroitin sulfate A (GalNAc4S-GlcA) proteoglycan + H2O → [protein]-L-serine + chondroitin sulfate A (GalNAc4S-GlcA), free chain | lysosome | - | - | -
MAR07502 | chondroitin sulfate A (GalNAc4S-GlcA), free chain + H2O → chondroitin sulfate A (GalNAc4S-GlcA), degradation product 1 + H+ + sulfate | lysosome | 3.1.6.12 | ARSB | -
MAR07504 | chondroitin sulfate A (GalNAc4S-GlcA), degradation product 1 + H2O → chondroitin sulfate A (GalNAc4S-GlcA), degradation product 2 + N-acetylgalactosamine | lysosome | 3.2.1.52 | HEXB or HEXD or HEXA | -
MAR07505 | chondroitin sulfate A (GalNAc4S-GlcA), degradation product 2 + H2O → chondroitin sulfate A (GalNAc4S-GlcA), degradation product 3 + glucuronate | lysosome | 3.2.1.31 | KL or GUSB | -
MAR07506 | chondroitin sulfate A (GalNAc4S-GlcA), degradation product 3 + H2O → chondroitin sulfate A (GalNAc4S-GlcA), degradation product 4 + H+ + sulfate | lysosome | 3.1.6.12 | ARSB | -
MAR07507 | chondroitin sulfate A (GalNAc4S-GlcA), degradation product 4 + H2O → chondroitin sulfate A (GalNAc4S-GlcA), degradation product 5 + N-acetylgalactosamine | lysosome | 3.2.1.35, 3.2.1.52 | HEXB or HYAL2 or HYAL4 or SPAM1 or HYAL1 or HEXD or HYAL3 or HEXA | -
MAR07508 | chondroitin sulfate A (GalNAc4S-GlcA), degradation product 5 + 4 H2O → D-xylose + 2 galactose + glucuronate + H+ + sulfate | lysosome | - | - | -
MAR07503 | chondroitin sulfate A (GalNAc4S-GlcA), free chain + 2 H2O → chondroitin sulfate A (GalNAc4S-GlcA), degradation product 2 + H+ + N-acetylgalactosamine + sulfate | lysosome | 3.2.1.35, 3.2.1.52 | HEXB or HYAL2 or HYAL4 or SPAM1 or HYAL1 or HEXD or HYAL3 or HEXA | - Closed in the default model.
MAR07513 | chondroitin sulfate B - dermatan sulfate (IdoA2S-GalNAc4S) proteoglycan + H2O → [protein]-L-serine + chondroitin sulfate B - dermatan sulfate (IdoA2S-GalNAc4S), free chain | lysosome | - | - | -
MAR07514 | chondroitin sulfate B - dermatan sulfate (IdoA2S-GalNAc4S), free chain + H2O → chondroitin sulfate B - dermatan sulfate (IdoA2S-GalNAc4S), degradation product 1 + H+ + sulfate | lysosome | 3.1.6.12 | ARSB | -
MAR07516 | chondroitin sulfate B - dermatan sulfate (IdoA2S-GalNAc4S), degradation product 1 + H2O → chondroitin sulfate B - dermatan sulfate (IdoA2S-GalNAc4S), degradation product 2 + N-acetylgalactosamine | lysosome | 3.2.1.52 | HEXB or HEXD or HEXA | -
MAR07517 | chondroitin sulfate B - dermatan sulfate (IdoA2S-GalNAc4S), degradation product 2 + H2O → chondroitin sulfate B - dermatan sulfate (IdoA2S-GalNAc4S), degradation product 3 + H+ + sulfate | lysosome | 3.1.6.13 | IDS | -
MAR07518 | chondroitin sulfate B - dermatan sulfate (IdoA2S-GalNAc4S), degradation product 3 + H2O → chondroitin sulfate A (GalNAc4S-GlcA), degradation product 3 + L-iduronic acid | lysosome | 3.2.1.76 | IDUA | -
MAR07515 | chondroitin sulfate B - dermatan sulfate (IdoA2S-GalNAc4S), free chain + 2 H2O → chondroitin sulfate B - dermatan sulfate (IdoA2S-GalNAc4S), degradation product 2 + H+ + N-acetylgalactosamine + sulfate | lysosome | 3.2.1.35, 3.2.1.52 | HEXB or HYAL2 or HYAL4 or SPAM1 or HYAL1 or HEXD or HYAL3 or HEXA | - Closed in the default model.
MAR07525 | chondroitin sulfate C (GalNAc6S-GlcA) proteoglycan + H2O → [protein]-L-serine + chondroitin sulfate C (GalNAc6S-GlcA), free chain | lysosome | - | - | -
MAR07526 | chondroitin sulfate C (GalNAc6S-GlcA), free chain + H2O → chondroitin sulfate C (GalNAc6S-GlcA), degradation product 1 + H+ + sulfate | lysosome | 3.1.6.4, 3.2.1.18, 3.2.1.23, 3.4.16.5 | CTSA and GALNS and GLB1 and NEU1 | -
MAR07528 | chondroitin sulfate C (GalNAc6S-GlcA), degradation product 1 + H2O → chondroitin sulfate C (GalNAc6S-GlcA), degradation product 2 + N-acetylgalactosamine | lysosome | 3.2.1.52 | HEXB or HEXD or HEXA | -
MAR07529 | chondroitin sulfate C (GalNAc6S-GlcA), degradation product 2 + H2O → chondroitin sulfate C (GalNAc6S-GlcA), degradation product 3 + glucuronate | lysosome | 3.2.1.31 | KL or GUSB | -
MAR07530 | chondroitin sulfate C (GalNAc6S-GlcA), degradation product 3 + H2O → chondroitin sulfate C (GalNAc6S-GlcA), degradation product 4 + H+ + sulfate | lysosome | 3.1.6.4, 3.2.1.18, 3.2.1.23, 3.4.16.5 | CTSA and GALNS and GLB1 and NEU1 | -
MAR07532 | chondroitin sulfate C (GalNAc6S-GlcA), degradation product 4 + H2O → chondroitin sulfate C (GalNAc6S-GlcA), degradation product 5 + N-acetylgalactosamine | lysosome | 3.2.1.52 | HEXB or HEXD or HEXA | -
MAR07533 | chondroitin sulfate C (GalNAc6S-GlcA), degradation product 5 + 4 H2O → D-xylose + 2 galactose + glucuronate + H+ + sulfate | lysosome | - | - | -
MAR07531 | chondroitin sulfate C (GalNAc6S-GlcA), degradation product 3 + 2 H2O → chondroitin sulfate C (GalNAc6S-GlcA), degradation product 5 + H+ + N-acetylgalactosamine + sulfate | lysosome | 3.2.1.52 | HEXB or HEXD or HEXA | -
MAR07527 | chondroitin sulfate C (GalNAc6S-GlcA), free chain + 2 H2O → chondroitin sulfate C (GalNAc6S-GlcA), degradation product 2 + H+ + N-acetylgalactosamine + sulfate | lysosome | 3.2.1.52 | HEXB or HEXD or HEXA | -
MAR07541 | chondroitin sulfate D (GlcNAc6S-GlcA2S) proteoglycan + H2O → [protein]-L-serine + chondroitin sulfate D (GlcNAc6S-GlcA2S), free chain | lysosome | - | - | -
MAR07542 | chondroitin sulfate D (GlcNAc6S-GlcA2S), free chain + H2O → chondroitin sulfate D (GlcNAc6S-GlcA2S), degradation product 1 + H+ + sulfate | lysosome | 3.1.6.4, 3.2.1.18, 3.2.1.23, 3.4.16.5 | CTSA and GALNS and GLB1 and NEU1 | -
MAR07544 | chondroitin sulfate D (GlcNAc6S-GlcA2S), degradation product 1 + H2O → chondroitin sulfate D (GlcNAc6S-GlcA2S), degradation product 2 + N-acetylgalactosamine | lysosome | 3.2.1.52 | HEXB or HEXD or HEXA | -
MAR07545 | chondroitin sulfate D (GlcNAc6S-GlcA2S), degradation product 2 + H2O → chondroitin sulfate D (GlcNAc6S-GlcA2S), degradation product 3 + H+ + sulfate | lysosome | - | - | -
MAR07546 | chondroitin sulfate D (GlcNAc6S-GlcA2S), degradation product 3 + H2O → chondroitin sulfate D (GlcNAc6S-GlcA2S), degradation product 4 + glucuronate | lysosome | 3.2.1.31 | KL or GUSB | -
MAR07547 | chondroitin sulfate D (GlcNAc6S-GlcA2S), degradation product 4 + H2O → chondroitin sulfate D (GlcNAc6S-GlcA2S), degradation product 5 + H+ + sulfate | lysosome | 3.1.6.4, 3.2.1.18, 3.2.1.23, 3.4.16.5 | CTSA and GALNS and GLB1 and NEU1 | -
MAR07549 | chondroitin sulfate D (GlcNAc6S-GlcA2S), degradation product 5 + H2O → chondroitin sulfate D (GlcNAc6S-GlcA2S), degradation product 6 + N-acetylgalactosamine | lysosome | 3.2.1.52 | HEXB or HEXD or HEXA | -
MAR07550 | chondroitin sulfate D (GlcNAc6S-GlcA2S), degradation product 6 + H2O → chondroitin sulfate C (GalNAc6S-GlcA), degradation product 5 + H+ + sulfate | lysosome | - | - | -
MAR07548 | chondroitin sulfate D (GlcNAc6S-GlcA2S), degradation product 4 + 2 H2O → chondroitin sulfate D (GlcNAc6S-GlcA2S), degradation product 6 + H+ + N-acetylgalactosamine + sulfate | lysosome | 3.2.1.52 | HEXB or HEXD or HEXA | -
MAR07543 | chondroitin sulfate D (GlcNAc6S-GlcA2S), free chain + 2 H2O → chondroitin sulfate D (GlcNAc6S-GlcA2S), degradation product 2 + H+ + N-acetylgalactosamine + sulfate | lysosome | 3.2.1.52 | HEXB or HEXD or HEXA | -
MAR07557 | chondroitin sulfate E (GalNAc4,6diS-GlcA) proteoglycan + H2O → [protein]-L-serine + chondroitin sulfate E (GalNAc4,6diS-GlcA), free chain | lysosome | - | - | -
MAR07558 | chondroitin sulfate E (GalNAc4,6diS-GlcA), free chain + H2O → chondroitin sulfate E (GalNAc4,6diS-GlcA), degradation product 1 + H+ + sulfate | lysosome | 3.1.6.12 | ARSB | -
MAR07560 | chondroitin sulfate E (GalNAc4,6diS-GlcA), degradation product 1 + H2O → chondroitin sulfate E (GalNAc4,6diS-GlcA), degradation product 2 + H+ + sulfate | lysosome | 3.1.6.4, 3.2.1.18, 3.2.1.23, 3.4.16.5 | CTSA and GALNS and GLB1 and NEU1 | -
MAR07561 | chondroitin sulfate E (GalNAc4,6diS-GlcA), degradation product 2 + H2O → chondroitin sulfate E (GalNAc4,6diS-GlcA), degradation product 3 + N-acetylgalactosamine | lysosome | 3.2.1.52 | HEXB or HEXD or HEXA | -
MAR07562 | chondroitin sulfate E (GalNAc4,6diS-GlcA), degradation product 3 + H2O → chondroitin sulfate E (GalNAc4,6diS-GlcA), degradation product 4 + glucuronate | lysosome | 3.2.1.31 | KL or GUSB | -
MAR07563 | chondroitin sulfate E (GalNAc4,6diS-GlcA), degradation product 4 + 3 H2O → chondroitin sulfate E (GalNAc4,6diS-GlcA), degradation product 7 + 2 H+ + N-acetylgalactosamine + 2 sulfate | lysosome | 3.2.1.52 | HEXB or HEXD or HEXA | -
MAR07567 | chondroitin sulfate E (GalNAc4,6diS-GlcA), degradation product 7 + 5 H2O → D-xylose + 2 galactose + glucuronate + 2 H+ + 2 sulfate | lysosome | - | - | -
MAR07564 | chondroitin sulfate E (GalNAc4,6diS-GlcA), degradation product 4 + H2O → chondroitin sulfate E (GalNAc4,6diS-GlcA), degradation product 5 + H+ + sulfate | lysosome | 3.1.6.12 | ARSB | -
MAR07565 | chondroitin sulfate E (GalNAc4,6diS-GlcA), degradation product 5 + H2O → chondroitin sulfate E (GalNAc4,6diS-GlcA), degradation product 6 + H+ + sulfate | lysosome | 3.4.16.5, 3.2.1.35, 3.1.6.4, 3.2.1.23 | CTSA or HYAL2 or HYAL4 or SPAM1 or HYAL1 or GALNS or GLB1 or HYAL3 | -
MAR07566 | chondroitin sulfate E (GalNAc4,6diS-GlcA), degradation product 6 + H2O → chondroitin sulfate E (GalNAc4,6diS-GlcA), degradation product 7 + N-acetylgalactosamine | lysosome | 3.2.1.52 | HEXB or HEXD or HEXA | -
MAR07559 | chondroitin sulfate E (GalNAc4,6diS-GlcA), free chain + 3 H2O → chondroitin sulfate E (GalNAc4,6diS-GlcA), degradation product 3 + 2 H+ + N-acetylgalactosamine + 2 sulfate | lysosome | 3.2.1.35, 3.2.1.52 | HEXB or HYAL2 or HYAL4 or SPAM1 or HYAL1 or HEXD or HYAL3 or HEXA | - Closed in the default model.

Genes: ARSB, HEXB, HYAL2, HYAL4, SPAM1, HYAL1, HEXD, HYAL3, HEXA, KL, GUSB, IDS, IDUA, CTSA, GALNS, GLB1, NEU1